Pathway: Teichoic acid biosynthesis - Mycobacterium intracellulare subsp. chimaera
KEGG pathway mchi00552
Organism: Mycobacterium intracellulare subsp. chimaera (Prokaryotes > Bacteria > Actinomycetota > Mycobacterium)
The steps and any description are KEGG's general ones. This genome's genes are matched to them by orthology.
Class: Metabolism > Glycan biosynthesis and metabolism

Teichoic acids (TAs) are a class of cell surface glycopolymers found in the cell wall of Gram-positive bacteria. They are anionic polymers consisting of glycerol phosphate (GroP) or ribitol phosphate (RboP) repeat units linked by phosphodiester bonds. There are two types of teichoic acids: wall teichoic acid (WTA), which is attached to peptidoglycan by a disaccharide linkage unit, and lipoteichoic acid (LTA), which is attached to the plasma membrane by the Glc-DAG anchor. The repat units of both WTA and LTA may further be modified by glycosyl residues and/or D-alanine esters, generating structural variations.

## Reactions
* di-trans,poly-cis-Undecaprenyl diphosphate => di-trans,poly-cis-Undecaprenyl phosphate. di-trans,poly-cis-Undecaprenyl diphosphate + H2O <=> di-trans,poly-cis-Undecaprenyl phosphate + Orthophosphate (R05627, EC 3.6.1.27). Catalysed by undecaprenyl-diphosphatase: AN480_14110.
* UDP-N-acetyl-D-glucosamine + di-trans,poly-cis-Undecaprenyl phosphate => N-Acetyl-alpha-D-glucosaminyl-diphospho-ditrans,octacis-undecaprenol. UDP-N-acetyl-D-glucosamine + di-trans,poly-cis-Undecaprenyl phosphate <=> N-Acetyl-alpha-D-glucosaminyl-diphospho-ditrans,octacis-undecaprenol + UMP (R12859, EC 2.7.8.33). Catalysed by UDP-GlcNAc:undecaprenyl-phosphate/decaprenyl-phosphate GlcNAc-1-phosphate transferase: AN480_07790.
